One subsystem of AGORA2 Acinetobacter baumannii IS 143, a genome-scale metabolic model of Acinetobacter baumannii IS 143, version 2.01: 22 reactions and 28 genes.

1. Aminoacetone:Oxygen Oxidoreductase (Deaminating) (Flavin-Containing), EC 1.4.3.21, 1.4.3.4, 1.4.3.6
   ammonioacetone + H2O + O2 => Hydrogen peroxide + methylglyoxal + Ammonium  (cytosol)
   Genes: ACINIS143_RS19835
   Rhea 28189; KEGG R02529; MetaNetX MNXR95149

2. aspartate kinase, irreversible
   L-aspartate + ATP => 4-Phospho-L-aspartate + ADP  (cytosol)
   Genes: 903911.3.1940.peg

3. aspartate-semialdehyde dehydrogenase, EC 1.2.1.11
   L-Aspartate 4-semialdehyde + NADP+ + phosphate <=> 4-Phospho-L-aspartate + H+ + NADPH  (cytosol)
   Genes: 903911.3.2557_2.peg
   MetaNetX MNXR832

4. choline dehydrogenase, EC 1.1.1.-, 1.1.1.1
   Choline + NAD+ => betaine aldehyde + H+ + NADH  (cytosol)
   Genes: ACINIS143_RS21700
   Rhea 33054; KEGG R08557; MetaNetX MNXR96697

5. betaine-aldehyde dehydrogenase, EC 1.2.1.8
   betaine aldehyde + H2O + NAD+ => glycine betaine + 2 H+ + NADH  (cytosol)
   Genes: ACINIS143_RS21705
   Rhea 15308; KEGG R02565; MetaNetX MNXR96237

6. betaine-aldehyde dehydrogenase, EC 1.2.1.8
   betaine aldehyde + H2O + NADP+ => glycine betaine + 2 H+ + NADPH  (cytosol)
   Genes: ACINIS143_RS21705
   Rhea 30070; KEGG R02566; MetaNetX MNXR96238

7. pro-D[c]:oxygen oxidoreductase (deaminating), EC 1.4.3.3
   O2 + D-proline => 1-pyrroline-2-carboxylate + Hydrogen peroxide + H+  (cytosol)
   Genes: ACINIS143_RS11805
   MetaNetX MNXR68756

8. glycerate dehydrogenase, EC 1.1.1.29
   H+ + 3-hydroxypyruvate + NADH <=> D-glycerate + NAD+  (cytosol)
   Genes: ACINIS143_RS07630
   MetaNetX MNXR2769

9. Glycerate dehydrogenase (NADP), EC 1.1.1.79, 1.1.1.81
   H+ + 3-hydroxypyruvate + NADPH <=> D-glycerate + NADP+  (cytosol)
   Genes: ACINIS143_RS07630
   MetaNetX MNXR3016

10. homoserine dehydrogenase (NADH), EC 1.1.1.3
   L-homoserine + NAD+ <=> L-Aspartate 4-semialdehyde + H+ + NADH  (cytosol)
   Genes: 903911.3.1868.peg or 903911.3.2212.peg
   MetaNetX MNXR3044

11. homoserine dehydrogenase (NADPH), EC 1.1.1.3
   L-homoserine + NADP+ <=> L-Aspartate 4-semialdehyde + H+ + NADPH  (cytosol)
   Genes: 903911.3.1868.peg or 903911.3.2212.peg
   MetaNetX MNXR3045

12. homoserine kinase, EC 2.7.1.39
   ATP + L-homoserine => ADP + H+ + O-phosphonato-L-homoserine(2-)  (cytosol)
   Genes: 903911.3.2807_6.peg
   Rhea 13988; KEGG R01771; MetaNetX MNXR100737

13. Threonine Synthase, EC 4.2.3.1
   H2O + O-phosphonato-L-homoserine(2-) => phosphate + L-threonine  (cytosol)
   Genes: 903911.3.1869.peg
   KEGG R01466; MetaNetX MNXR104846

14. L-Threonine Deaminase, EC 4.3.1.19
   L-threonine => 2-Oxobutanoate + Ammonium  (cytosol)
   Genes: 903911.3.2000_3.peg or 903911.3.367_2.peg or 903911.3.4_2.peg or 903911.3.5_2.peg
   KEGG R00996; MetaNetX MNXR104714

15. 3-Phospho-D-glycerateNAD+ 2-oxidoreductase, EC 1.1.1.95
   3-Phospho-D-glycerate + NAD+ <=> 3-phosphonatooxypyruvate(3-) + H+ + NADH  (cytosol)
   Genes: 903911.3.987.peg
   MetaNetX MNXR4184

16. Phosphoserine Transaminase, EC 2.6.1.52
   3-phosphonatooxypyruvate(3-) + L-glutamate => 2-Oxoglutarate + O-Phospho-L-serine  (cytosol)
   Genes: 903911.3.3080_2.peg
   Rhea 14332; KEGG R04173; MetaNetX MNXR103225

17. Phosphoserine Phosphatase (L-Serine), EC 3.1.3.3
   H2O + O-Phospho-L-serine => phosphate + L-serine  (cytosol)
   Genes: 903911.3.179_4.peg or 903911.3.2063_4.peg or 903911.3.2540_4.peg or 903911.3.3745_4.peg or 903911.3.385_4.peg
   Rhea 21211; KEGG R00582; MetaNetX MNXR103260

18. Glycine Hydroxymethyltransferase, Reversible, EC 2.1.2.1
   L-serine + 5,6,7,8-Tetrahydrofolate <=> Glycine + H2O + 5,10-Methylenetetrahydrofolate  (cytosol)
   Genes: 903911.3.476.peg
   Rhea 15484; KEGG R00945; MetaNetX MNXR100142

19. glycine-cleavage complex, EC 1.4.4.2
   Glycine + H+ + Lipoylprotein => S-Aminomethyldihydrolipoylprotein + CO2  (cytosol)
   Genes: ACINIS143_RS11315 or ACINIS143_RS20515
   MetaNetX MNXR55549

20. glycine cleavage complex, EC 2.1.2.10
   S-Aminomethyldihydrolipoylprotein + 5,6,7,8-Tetrahydrofolate => Dihydrolipolprotein + 5,10-Methylenetetrahydrofolate + Ammonium  (cytosol)
   Genes: unknown gene and ACINIS143_RS16635
   MetaNetX MNXR82977

21. glycine-cleavage complex, EC 1.8.1.4
   Dihydrolipolprotein + NAD+ => H+ + Lipoylprotein + NADH  (cytosol)
   Genes: ACINIS143_RS06090 or (ACINIS143_RS16635 and (ACINIS143_RS11315 or ACINIS143_RS20515)) or unknown genes and ACINIS143_RS16635)
   MetaNetX MNXR2572

22. d_Serine deaminase, EC 4.3.1.18
   D-serine => Ammonium + Pyruvate  (cytosol)
   Genes: ACINIS143_RS21935
   MetaNetX MNXR84189

Genes: ACINIS143_RS19835, 903911.3.2557_2.peg, 903911.3.1940.peg, ACINIS143_RS21705, ACINIS143_RS21700, ACINIS143_RS11805, ACINIS143_RS11315, ACINIS143_RS20515, ACINIS143_RS16635, ACINIS143_RS06090, 903911.3.476.peg, ACINIS143_RS07630, 903911.3.1868.peg, 903911.3.2212.peg, 903911.3.2807_6.peg, 903911.3.987.peg, 903911.3.3080_2.peg, 903911.3.179_4.peg, 903911.3.2063_4.peg, 903911.3.2540_4.peg, 903911.3.3745_4.peg, 903911.3.385_4.peg, ACINIS143_RS21935, 903911.3.2000_3.peg, 903911.3.367_2.peg, 903911.3.4_2.peg, 903911.3.5_2.peg, 903911.3.1869.peg

Subsystem: Glycine, serine, alanine, and threonine metabolism